One subsystem of Male whole body metabolic reconstruction, Harvey. (Digital-Metabolic-Twin-Centre/gpuGEM), a genome-scale metabolic model of Homo sapiens: 47122 reactions and 439 genes (part 66 of 230).
The model file names no subsystems; reactions are grouped by the subsystem or pathway that their identifiers have in BiGG, VMH, KEGG or MetaCyc, so a group may be only a fragment of its pathway.

reaction | equation | compartment | EC | gene rule | PMID
Colon_SPHS1Pt2e | Colon_h2o [cytosol] + Colon_atp [cytosol] + Colon_sphs1p [cytosol] → Colon_h [cytosol] + Colon_adp [cytosol] + Colon_pi [cytosol] + Colon_sphs1p [extracellular space] | several | - | ABCC1 or ABCA1 | -
Colon_CE5026t | Colon_h2o [cytosol] + Colon_atp [cytosol] + Colon_CE5026 [cytosol] → Colon_h [cytosol] + Colon_adp [cytosol] + Colon_pi [cytosol] + Colon_CE5026 [extracellular space] | several | - | RALBP1 or ABCC1 | -
Colon_CLOHtex2[bpC] | Colon_h2o [cytosol] + 2 Colon_cl [bpC] → 2 Colon_cl [cytosol] + Colon_h2o [bpC] | several | - | SLC26A6 or SLC26A6 or SLC26A6 | -
Colon_EX_h2o[bpC]_[bp] | Colon_h2o [bpC] → H2O [bp] | several | - | - | -
Colon_H2Ot[bpC] | Colon_h2o [cytosol] ⇌ Colon_h2o [bpC] | several | - | - | -
Colon_THFt2[bpC] | Colon_h2o [cytosol] + Colon_thf [bpC] ⇌ Colon_thf [cytosol] + Colon_h2o [bpC] | several | - | SLC19A1 or SLC19A1 | -
Colon_THMMPt4[bpC] | Colon_h2o [cytosol] + Colon_thmmp [bpC] ⇌ Colon_h2o [bpC] + Colon_thmmp [cytosol] | several | - | SLC19A1 or SLC19A1 | -
Colon_THMTPt[bpC] | Colon_thmtp [cytosol] + 3 Colon_h2o [bpC] → 3 Colon_h2o [cytosol] + Colon_thmtp [bpC] | several | - | SLC19A1 or SLC19A1 | -
Colon_ESTRAABCtc[bpC] | Colon_h2o [cytosol] + Colon_atp [cytosol] + Colon_estradiolglc [bpC] → Colon_h [cytosol] + Colon_adp [cytosol] + Colon_pi [cytosol] + Colon_estradiolglc [cytosol] | several | - | ABCA8 | -
Colon_DOCOSCOAtxc | Colon_h2o [cytosol] + Colon_atp [cytosol] + Colon_docoscoa [cytosol] → Colon_h [cytosol] + Colon_adp [cytosol] + Colon_pi [cytosol] + Colon_docoscoa [compartment x] | several | - | ABCD1 and ABCD2 | -
Colon_H2Ot[luC] | Colon_h2o [luC] ⇌ Colon_h2o [cytosol] | several | - | - | -
Colon_THFt2[luC] | Colon_h2o [cytosol] + Colon_thf [luC] ⇌ Colon_thf [cytosol] + Colon_h2o [luC] | several | - | SLC19A1 or SLC19A1 | -
Colon_UREAt5[luC] | Colon_h2o [luC] + Colon_urea [luC] ⇌ Colon_h2o [cytosol] + Colon_urea [cytosol] | several | - | SLC5A1 | -
Colon_LEUKABCtc[bpC] | Colon_h2o [cytosol] + Colon_atp [cytosol] + Colon_leuktrC4 [bpC] → Colon_h [cytosol] + Colon_adp [cytosol] + Colon_pi [cytosol] + Colon_leuktrC4 [cytosol] | several | - | ABCA8 | -
Colon_CDCA24Gte[bpC] | Colon_h2o [cytosol] + Colon_atp [cytosol] + Colon_cdca24g [cytosol] → Colon_h [cytosol] + Colon_adp [cytosol] + Colon_pi [cytosol] + Colon_cdca24g [bpC] | several | - | ABCC3 or ABCB11 or ABCC3 or ABCC3 or ABCC2 or ABCG2 | -
Colon_EX_cdca24g[bpC]_[bp] | Colon_cdca24g [bpC] → cdca24g [bp] | several | - | - | -
Colon_CDCA3Gte[bpC] | Colon_h2o [cytosol] + Colon_atp [cytosol] + Colon_cdca3g [cytosol] → Colon_h [cytosol] + Colon_adp [cytosol] + Colon_pi [cytosol] + Colon_cdca3g [bpC] | several | - | ABCC3 or ABCB11 or ABCC3 or ABCC3 or ABCC2 or ABCG2 | -
Colon_EX_cdca3g[bpC]_[bp] | Colon_cdca3g [bpC] → cdca3g [bp] | several | - | - | -
Colon_HCA24Gte[bpC] | Colon_h2o [cytosol] + Colon_atp [cytosol] + Colon_hca24g [cytosol] → Colon_h [cytosol] + Colon_adp [cytosol] + Colon_pi [cytosol] + Colon_hca24g [bpC] | several | - | ABCC3 or ABCB11 or ABCC3 or ABCC3 or ABCC2 or ABCG2 | -
Colon_EX_hca24g[bpC]_[bp] | Colon_hca24g [bpC] → hca24g [bp] | several | - | - | -
Colon_hdca24gte[bpC] | Colon_h2o [cytosol] + Colon_atp [cytosol] + Colon_hdca24g [cytosol] → Colon_h [cytosol] + Colon_adp [cytosol] + Colon_pi [cytosol] + Colon_hdca24g [bpC] | several | - | ABCC3 or ABCC3 or ABCC3 | -
Colon_EX_hdca24g[bpC]_[bp] | Colon_hdca24g [bpC] → hdca24g [bp] | several | - | - | -
Colon_hdca6gte[bpC] | Colon_h2o [cytosol] + Colon_atp [cytosol] + Colon_hdca6g [cytosol] → Colon_h [cytosol] + Colon_adp [cytosol] + Colon_pi [cytosol] + Colon_hdca6g [bpC] | several | - | ABCC3 or ABCC3 or ABCC3 | -
Colon_EX_hdca6g[bpC]_[bp] | Colon_hdca6g [bpC] → hdca6g [bp] | several | - | - | -
Colon_LCA24Gte[bpC] | Colon_h2o [cytosol] + Colon_atp [cytosol] + Colon_lca24g [cytosol] → Colon_h [cytosol] + Colon_adp [cytosol] + Colon_pi [cytosol] + Colon_lca24g [bpC] | several | - | ABCC3 or ABCB11 or ABCC3 or ABCC3 or ABCC2 or ABCG2 | -
Colon_EX_lca24g[bpC]_[bp] | Colon_lca24g [bpC] → lca24g [bp] | several | - | - | -
Colon_LCA3Gte[bpC] | Colon_h2o [cytosol] + Colon_atp [cytosol] + Colon_lca3g [cytosol] → Colon_h [cytosol] + Colon_adp [cytosol] + Colon_pi [cytosol] + Colon_lca3g [bpC] | several | - | ABCC3 or ABCB11 or ABCC3 or ABCC3 or ABCC2 or ABCG2 | -
Colon_EX_lca3g[bpC]_[bp] | Colon_lca3g [bpC] → lca3g [bp] | several | - | - | -
Colon_H2Otm | Colon_h2o [cytosol] ⇌ Colon_h2o [mitochondrion] | several | - | AQP8 | -
Colon_C04483t1[bpC] | Colon_h2o [cytosol] + Colon_atp [cytosol] + Colon_dchac [cytosol] → Colon_h [cytosol] + Colon_adp [cytosol] + Colon_pi [cytosol] + Colon_dchac [bpC] | several | - | ABCB11 or ABCC3 or ABCC11 | -
Colon_EX_dchac[bpC]_[bp] | Colon_dchac [bpC] → dchac [bp] | several | - | - | -
Liver_EX_dchac[bpL]_[bp] | dchac [bp] → Liver_dchac [bpL] | several | - | - | -
Colon_CHOLATEt3[bpC] | Colon_h2o [cytosol] + Colon_atp [cytosol] + Colon_cholate [cytosol] → Colon_h [cytosol] + Colon_adp [cytosol] + Colon_pi [cytosol] + Colon_cholate [bpC] | several | - | ABCC3 or ABCB11 or ABCC3 or ABCC3 | -
Colon_EX_cholate[bpC]_[bp] | Colon_cholate [bpC] → cholate [bp] | several | - | - | -
Colon_CHOLATEte[bpC] | Colon_cholate [cytosol] ⇌ Colon_cholate [bpC] | several | - | - | -
Colon_THMMPt4[luC] | Colon_h2o [cytosol] + Colon_thmmp [luC] ⇌ Colon_h2o [luC] + Colon_thmmp [cytosol] | several | - | SLC19A1 or SLC19A1 | -
Colon_THMTPt[luC] | Colon_thmtp [cytosol] + 3 Colon_h2o [luC] ⇌ 3 Colon_h2o [cytosol] + Colon_thmtp [luC] | several | - | SLC19A1 or SLC19A1 | -
Colon_UREAtm | Colon_urea [cytosol] ⇌ Colon_urea [mitochondrion] | several | - | AQP9 | -
Colon_UREAt | Colon_urea [extracellular space] ⇌ Colon_urea [cytosol] | several | - | SLC5A1 | -
Colon_UREAt[luC] | Colon_urea [luC] ⇌ Colon_urea [cytosol] | several | - | SLC5A1 | -
Colon_THFtm | Colon_thf [cytosol] ⇌ Colon_thf [mitochondrion] | several | - | - | -
Colon_EX_thmtp[bpC]_[bp] | Colon_thmtp [bpC] → thmtp [bp] | several | - | - | -
Liver_EX_thmtp[bpL]_[bp] | thmtp [bp] → Liver_thmtp [bpL] | several | - | - | -
LI_EX_his_L[luLI]_[fe] | his_L [luLI] → his_L [fe] | several | - | - | -
Gall_C06439t[bpG] | Gall_HC02213 [cytosol] + Gall_lac_L [bpG] ⇌ Gall_lac_L [cytosol] + Gall_HC02213 [bpG] | several | - | - | -
Gall_EX_HC02213[bpG]_[bp] | Gall_HC02213 [bpG] → HC02213 [bp] | several | - | - | -
Liver_EX_HC02213[bpL]_[bp] | HC02213 [bp] → Liver_HC02213 [bpL] | several | - | - | -
Gall_r2128[bpG] | Gall_retn [cytosol] + Gall_lac_L [bpG] ⇌ Gall_lac_L [cytosol] + Gall_retn [bpG] | several | - | SLC16A1 | -
Gall_r2121[bpG] | Gall_lac_L [cytosol] + Gall_ppa [bpG] ⇌ Gall_ppa [cytosol] + Gall_lac_L [bpG] | several | - | SLC16A1 | -
Gall_EX_lac_L[bpG]_[bp] | Gall_lac_L [bpG] → lac_L [bp] | several | - | - | -
Liver_EX_lac_L[bpL]_[bp] | lac_L [bp] → Liver_lac_L [bpL] | several | - | - | -
Gall_RETNt[bpG] | Gall_retn [cytosol] ⇌ Gall_retn [bpG] | several | - | - | -
Gall_EX_retn[bpG]_[bp] | Gall_retn [bpG] → retn [bp] | several | - | - | -
Liver_EX_retn[bpL]_[bp] | retn [bp] → Liver_retn [bpL] | several | - | - | -
Liver_EX_ppa(e)_[bc] | Liver_ppa [extracellular space] ⇌ ppa [bc] | several | - | - | -
Lung_EX_ppa(e)_[bc] | Lung_ppa [extracellular space] ⇌ ppa [bc] | several | - | - | -
Adipocytes_EX_ppa(e)_[bc] | Adipocytes_ppa [extracellular space] ⇌ ppa [bc] | several | - | - | -
Bcells_EX_ppa(e)_[bc] | Bcells_ppa [extracellular space] ⇌ ppa [bc] | several | - | - | -
CD4Tcells_EX_ppa(e)_[bc] | CD4Tcells_ppa [extracellular space] ⇌ ppa [bc] | several | - | - | -
Kidney_EX_ppa(e)_[bc] | ppa [bc] → Kidney_ppa [extracellular space] | several | - | - | -
Kidney_EX_ppa(e)_[u] | Kidney_ppa [extracellular space] → ppa [compartment u] | several | - | - | -
Kidney_EX_ppa(e)_[bcK] | Kidney_ppa [extracellular space] → Kidney_ppa [bcK] | several | - | - | -
Kidney_EX_ppa[bcK]_[bc] | Kidney_ppa [bcK] → ppa [bc] | several | - | - | -
BBB_PPA[CSF]upt | ppa [bc] → ppa [csf] | several | - | - | -
BBB_PPA[CSF]exp | ppa [csf] → ppa [bc] | several | - | - | -
Agland_EX_ppa(e)_[bc] | Agland_ppa [extracellular space] ⇌ ppa [bc] | several | - | - | -
Colon_EX_ppa(e)_[bc] | ppa [bc] → Colon_ppa [extracellular space] | several | - | - | -
Pancreas_EX_ppa(e)_[bc] | ppa [bc] → Pancreas_ppa [extracellular space] | several | - | - | -
Pancreas_PPAt | Pancreas_ppa [extracellular space] → Pancreas_ppa [cytosol] | several | - | - | -
Brain_EX_ppa(e)_[csf] | Brain_ppa [extracellular space] ⇌ ppa [csf] | several | - | - | -
Liver_EX_for[bpL]_[bp] | for [bp] → Liver_for [bpL] | several | - | - | -
Colon_EX_ptrc[bpC]_[bp] | Colon_ptrc [bpC] → ptrc [bp] | several | - | - | -
Liver_EX_ptrc[bpL]_[bp] | ptrc [bp] → Liver_ptrc [bpL] | several | - | - | -
Liver_PTCRTD[bpL] | Liver_ptrc [bpL] ⇌ Liver_ptrc [cytosol] | several | - | - | -
Liver_r0907 | Liver_ptrc [mitochondrion] ⇌ Liver_ptrc [cytosol] | several | - | - | -
Liver_PTCRTD | Liver_ptrc [extracellular space] ⇌ Liver_ptrc [cytosol] | several | - | - | -
LI_EX_arg_L[luLI]_[fe] | arg_L [luLI] → arg_L [fe] | several | - | - | -
Spleen_r2525 | Spleen_gln_L [extracellular space] ⇌ Spleen_gln_L [cytosol] | several | - | SLC43A1 | -
Spleen_r2525[bpS] | Spleen_gln_L [cytosol] → Spleen_gln_L [bpS] | several | - | SLC43A1 | -
Spleen_EX_gln_L[bpS]_[bp] | Spleen_gln_L [bpS] → gln_L [bp] | several | - | - | -
Lung_EX_creat(e)_[bc] | Lung_creat [extracellular space] ⇌ creat [bc] | several | - | - | -
Adipocytes_EX_creat(e)_[bc] | Adipocytes_creat [extracellular space] ⇌ creat [bc] | several | - | - | -
Agland_EX_creat(e)_[bc] | Agland_creat [extracellular space] ⇌ creat [bc] | several | - | - | -
Thyroidgland_EX_creat(e)_[bc] | Thyroidgland_creat [extracellular space] ⇌ creat [bc] | several | - | - | -
Prostate_EX_creat(e)_[bc] | Prostate_creat [extracellular space] ⇌ creat [bc] | several | - | - | -
Kidney_EX_glc_D[bcK]_[bc] | Kidney_glc_D [bcK] → glc_D [bc] | several | - | - | -
Kidney_EX_glc_D(e)_[bc] | glc_D [bc] → Kidney_glc_D [extracellular space] | several | - | - | -
Kidney_HMR_8884 | 2 Kidney_na1 [extracellular space] + Kidney_glc_D [extracellular space] → 2 Kidney_na1 [cytosol] + Kidney_glc_D [cytosol] | several | - | SLC5A1 | -
Kidney_EX_glc_D(e)_[u] | Kidney_glc_D [extracellular space] → glc_D [compartment u] | several | - | - | -
BBB_GLC_D[CSF]upt | glc_D [bc] → glc_D [csf] | several | - | - | -
Brain_EX_glc_D(e)_[csf] | glc_D [csf] → Brain_glc_D [extracellular space] | several | - | - | -
Brain_GLCt1r | Brain_glc_D [extracellular space] ⇌ Brain_glc_D [cytosol] | several | - | SLC2A11 or SLC2A4 or SLC2A9 or SLC2A12 or SLC2A1 or SLC2A6 or SLC2A8 or SLC2A2 or SLC2A7 or SLC2A9 or SLC2A14 or SLC2A3 or SLC2A10 | -
Brain_GLCt2_2 | 2 Brain_h [extracellular space] + Brain_glc_D [extracellular space] ⇌ 2 Brain_h [cytosol] + Brain_glc_D [cytosol] | several | - | SLC5A1 | -
Brain_GLCtg | Brain_glc_D [cytosol] ⇌ Brain_glc_D [Golgi apparatus] | several | - | SLC2A1 | -
Brain_GLCt4 | Brain_na1 [extracellular space] + Brain_glc_D [extracellular space] ⇌ Brain_na1 [cytosol] + Brain_glc_D [cytosol] | several | - | SLC5A11 or SLC5A3 or SLC5A2 or SLC5A10 or SLC5A12 or SLC5A9 | -
Brain_GLCter | Brain_glc_D [cytosol] ⇌ Brain_glc_D [endoplasmic reticulum] | several | - | - | -
Brain_GLCMter | Brain_glc_D [endoplasmic reticulum] → Brain_glc_D [extracellular space] | several | - | - | -
Brain_HMR_8884 | 2 Brain_na1 [extracellular space] + Brain_glc_D [extracellular space] → 2 Brain_na1 [cytosol] + Brain_glc_D [cytosol] | several | - | SLC5A1 | -
Brain_ABUTt4_2_r | 2 Brain_na1 [extracellular space] + Brain_4abut [extracellular space] ⇌ 2 Brain_na1 [cytosol] + Brain_4abut [cytosol] | several | - | SLC6A1 or SLC6A11 or SLC6A13 or SLC6A12 | -
Brain_4ABUTtm | Brain_4abut [cytosol] ⇌ Brain_4abut [mitochondrion] | several | - | - | -
Brain_GABAVESSEC | Brain_h2o [cytosol] + Brain_atp [cytosol] + Brain_4abut [cytosol] → Brain_h [cytosol] + Brain_adp [cytosol] + Brain_pi [cytosol] + Brain_4abut [extracellular space] | several | - | SLC32A1 | -
Brain_EX_4abut(e)_[csf] | Brain_4abut [extracellular space] ⇌ 4abut [csf] | several | - | - | -
BBB_4ABUT[CSF]exp | 4abut [csf] → 4abut [bc] | several | - | - | -
Pancreas_EX_4abut(e)_[bc] | 4abut [bc] → Pancreas_4abut [extracellular space] | several | - | - | -
Muscle_EX_4abut(e)_[bc] | Muscle_4abut [extracellular space] ⇌ 4abut [bc] | several | - | - | -
Retina_EX_4abut(e)_[bc] | Retina_4abut [extracellular space] ⇌ 4abut [bc] | several | - | - | -
Urinarybladder_EX_4abut(e)_[bc] | Urinarybladder_4abut [extracellular space] ⇌ 4abut [bc] | several | - | - | -
Pthyroidgland_EX_4abut(e)_[bc] | Pthyroidgland_4abut [extracellular space] ⇌ 4abut [bc] | several | - | - | -
Kidney_EX_4abut(e)_[bc] | 4abut [bc] → Kidney_4abut [extracellular space] | several | - | - | -
Kidney_EX_4abut(e)_[u] | Kidney_4abut [extracellular space] → 4abut [compartment u] | several | - | - | -
Kidney_EX_4abut(e)_[bcK] | Kidney_4abut [extracellular space] → Kidney_4abut [bcK] | several | - | - | -
Kidney_EX_4abut[bcK]_[bc] | Kidney_4abut [bcK] → 4abut [bc] | several | - | - | -
BBB_4ABUT[CSF]upt | 4abut [bc] → 4abut [csf] | several | - | - | -
Scord_EX_4abut(e)_[csf] | Scord_4abut [extracellular space] ⇌ 4abut [csf] | several | - | - | -
Stomach_EX_4abut(e)_[bc] | Stomach_4abut [extracellular space] ⇌ 4abut [bc] | several | - | - | -
Heart_EX_4abut(e)_[bc] | Heart_4abut [extracellular space] ⇌ 4abut [bc] | several | - | - | -
Agland_EX_4abut(e)_[bc] | Agland_4abut [extracellular space] ⇌ 4abut [bc] | several | - | - | -
Thyroidgland_EX_4abut(e)_[bc] | Thyroidgland_4abut [extracellular space] ⇌ 4abut [bc] | several | - | - | -
Testis_EX_4abut(e)_[bc] | Testis_4abut [extracellular space] ⇌ 4abut [bc] | several | - | - | -
Liver_EX_4abut(e)_[bc] | Liver_4abut [extracellular space] ⇌ 4abut [bc] | several | - | - | -
Brain_ATP1ter | Brain_atp [cytosol] + Brain_adp [endoplasmic reticulum] ⇌ Brain_adp [cytosol] + Brain_atp [endoplasmic reticulum] | several | - | - | -
Brain_ATPtm | Brain_adp [cytosol] + Brain_atp [mitochondrion] → Brain_atp [cytosol] + Brain_adp [mitochondrion] | several | - | SLC25A4 or SLC25A6 or SLC25A5 | -

Subsystem: Transport